Tyrosine metabolism in Fusobacterium nucleatum subsp. animalis D11
Subsystem of AGORA 1.03 Fusobacterium nucleatum subsp. animalis D11, a genome-scale metabolic model of Fusobacterium nucleatum subsp. animalis D11. It holds 3 reactions and 1 gene.

1. Arogenate dehydrogenase (NAD+) (L_AROND)
   L-Arogenate + Nicotinamide adenine dinucleotide ⇌ carbon dioxide + Nicotinamide adenine dinucleotide - reduced + L-tyrosine  (cytosol)

2. Tyrosine Transaminase (TYRTA), EC 2.6.1.1, 2.6.1.5, 2.6.1.57
   2-Oxoglutarate + L-tyrosine ⇌ 3-(4-hydroxyphenyl)pyruvate + L-glutamate(1-)  (cytosol)
   Genes: 556264.3.peg.1735

3. prephenate dehydrogenase (PPND), EC 1.3.1.12
   Nicotinamide adenine dinucleotide + Prephenate → 3-(4-hydroxyphenyl)pyruvate + carbon dioxide + Nicotinamide adenine dinucleotide - reduced  (cytosol)